Cholesterol biosynthesis 2 in an organism or community that the file does not name
Subsystem of workspaceWorkingMsiModel25Aug (franciscozorrilla/Chalmers-iGEM2018), a genome-scale metabolic model of an organism or community that the file does not name. It holds 3 reactions.

reaction | equation | compartment | EC | gene rule | PMID
HMR_1533 | 5alpha-cholesta-7,24-dien-3beta-ol + H+ + NADPH → lathosterol + NADP+ | system | 1.3.1.72 | - | -
HMR_1558 | H+ + lathosterol + NADPH + O2 → 2 H2O + NADP+ + provitamin D3 | system | 1.14.21.6 | - | -
Cholesterol:NADP+ Delta7-Oxidoreductase | H+ + NADPH + provitamin D3 → cholesterol + NADP+ | system | 1.3.1.21 | - | -